A KEGG organism pathway
Organism: Klebsiella michiganensis RC10 (Prokaryotes > Bacteria > Enterobacteria > Klebsiella)
Projected from a reference pathway through KEGG orthologs, so not all of it need apply to this organism.

[Reaction sequence 1]
1. Phosphoenolpyruvate + D-Erythrose 4-phosphate => 2-Dehydro-3-deoxy-D-arabino-heptonate 7-phosphate. Phosphoenolpyruvate + D-Erythrose 4-phosphate + H2O <=> 2-Dehydro-3-deoxy-D-arabino-heptonate 7-phosphate + Orthophosphate (R01826, EC 2.5.1.54). Catalysed by 3-deoxy-7-phosphoheptulonate synthase: VW41_09095, VW41_06100, VW41_18330.
2. 2-Dehydro-3-deoxy-D-arabino-heptonate 7-phosphate => 3-Dehydroquinate. 2-Dehydro-3-deoxy-D-arabino-heptonate 7-phosphate <=> 3-Dehydroquinate + Orthophosphate (R03083, EC 4.2.3.4). Catalysed by 3-dehydroquinate synthase: aroB (VW41_22000).
3. 3-Dehydroquinate <=> 3-Dehydroshikimate. 3-Dehydroquinate <=> 3-Dehydroshikimate + H2O (R03084, EC 4.2.1.10). Catalysed by 3-dehydroquinate dehydratase II: VW41_21445.
4. 3-Dehydroshikimate <=> Shikimate. Shikimate + NADP+ <=> 3-Dehydroshikimate + NADPH + H+ (R02413, EC 1.1.1.25). Catalysed by shikimate dehydrogenase: VW41_21555.
5. Shikimate => Shikimate 3-phosphate. ATP + Shikimate <=> ADP + Shikimate 3-phosphate (R02412, EC 2.7.1.71). Catalysed by shikimate kinase: VW41_04605, aroK (VW41_22005).
6. Shikimate 3-phosphate <=> 5-O-(1-Carboxyvinyl)-3-phosphoshikimate. Phosphoenolpyruvate + Shikimate 3-phosphate <=> Orthophosphate + 5-O-(1-Carboxyvinyl)-3-phosphoshikimate (R03460, EC 2.5.1.19). Catalysed by 3-phosphoshikimate 1-carboxyvinyltransferase: VW41_07195.
7. 5-O-(1-Carboxyvinyl)-3-phosphoshikimate => Chorismate. 5-O-(1-Carboxyvinyl)-3-phosphoshikimate <=> Chorismate + Orthophosphate (R01714, EC 4.2.3.5). Catalysed by chorismate synthase: VW41_06835.

[Reaction sequence 2]
1. Chorismate => Anthranilate. Chorismate + Ammonia <=> Anthranilate + Pyruvate + H2O (R00985, EC 4.1.3.27). Catalysed by anthranilate synthase component I: VW41_12240; anthranilate synthase/phosphoribosyltransferase: VW41_12245. Alternatively: Chorismate + L-Glutamine <=> Anthranilate + Pyruvate + L-Glutamate (R00986, EC 4.1.3.27). Catalysed by anthranilate synthase component I: VW41_12240; anthranilate synthase/phosphoribosyltransferase: VW41_12245.
2. Anthranilate <=> N-(5-Phospho-D-ribosyl)anthranilate. N-(5-Phospho-D-ribosyl)anthranilate + Diphosphate <=> Anthranilate + 5-Phospho-alpha-D-ribose 1-diphosphate (R01073, EC 2.4.2.18). Catalysed by anthranilate synthase/phosphoribosyltransferase: VW41_12245.
3. N-(5-Phospho-D-ribosyl)anthranilate <=> 1-(2-Carboxyphenylamino)-1-deoxy-D-ribulose 5-phosphate (R03509, EC 5.3.1.24). Catalysed by indole-3-glycerol phosphate synthase / phosphoribosylanthranilate isomerase: VW41_12250.
4. 1-(2-Carboxyphenylamino)-1-deoxy-D-ribulose 5-phosphate <=> Indoleglycerol phosphate. 1-(2-Carboxyphenylamino)-1-deoxy-D-ribulose 5-phosphate <=> Indoleglycerol phosphate + CO2 + H2O (R03508, EC 4.1.1.48). Catalysed by indole-3-glycerol phosphate synthase: trpC (VW41_02780); indole-3-glycerol phosphate synthase / phosphoribosylanthranilate isomerase: VW41_12250.
5. Indoleglycerol phosphate <=> L-Tryptophan. L-Serine + Indoleglycerol phosphate <=> L-Tryptophan + D-Glyceraldehyde 3-phosphate + H2O (R02722, EC 4.2.1.20). Catalysed by tryptophan synthase alpha chain: VW41_12260; tryptophan synthase beta chain: VW41_12255.

[Reaction sequence 3]
1. Chorismate <=> Prephenate (R01715, EC 5.4.99.5). Catalysed by chorismate mutase / prephenate dehydratase: pheA (VW41_18315); chorismate mutase / prephenate dehydrogenase: tyrA (VW41_18325).
2. Prephenate => Phenylpyruvate. Prephenate <=> Phenylpyruvate + H2O + CO2 (R01373, EC 4.2.1.51). Catalysed by chorismate mutase / prephenate dehydratase: pheA.
3. Phenylpyruvate <=> L-Phenylalanine. L-Phenylalanine + 2-Oxoglutarate <=> Phenylpyruvate + L-Glutamate (R00694, EC 2.6.1.1, 2.6.1.57, 2.6.1.9). Catalysed by aspartate aminotransferase: VW41_20220; aspartate aminotransferase: VW41_07290; histidinol-phosphate aminotransferase: VW41_14555; aromatic-amino-acid transaminase: VW41_00790.

[Reaction sequence 4]
1. Chorismate <=> Prephenate. Reaction R01715 (pheA, tyrA), as in step 1 of reaction sequence 3.
2. Prephenate <=> 3-(4-Hydroxyphenyl)pyruvate. Prephenate + NAD+ <=> 3-(4-Hydroxyphenyl)pyruvate + CO2 + NADH + H+ (R01728, EC 1.3.1.12). Catalysed by chorismate mutase / prephenate dehydrogenase: tyrA.
3. 3-(4-Hydroxyphenyl)pyruvate <=> L-Tyrosine. L-Tyrosine + 2-Oxoglutarate <=> 3-(4-Hydroxyphenyl)pyruvate + L-Glutamate (R00734, EC 2.6.1.1, 2.6.1.57, 2.6.1.9). Catalysed by aspartate aminotransferase: VW41_20220; aspartate aminotransferase: VW41_07290; histidinol-phosphate aminotransferase: VW41_14555; aromatic-amino-acid transaminase: VW41_00790.

[Further reactions]
* Prephenate => L-Arogenate. Oxaloacetate + L-Arogenate <=> L-Aspartate + Prephenate (R01731, EC 2.6.1.57). Catalysed by aromatic-amino-acid transaminase: VW41_00790.
* L-Arogenate => L-Phenylalanine. L-Arogenate <=> L-Phenylalanine + H2O + CO2 (R00691, EC 4.2.1.51). Catalysed by chorismate mutase / prephenate dehydratase: pheA.
* Indoleglycerol phosphate <=> Indole. Indoleglycerol phosphate <=> Indole + D-Glyceraldehyde 3-phosphate (R02340, EC 4.2.1.20). Catalysed by tryptophan synthase alpha chain: VW41_12260; tryptophan synthase beta chain: VW41_12255.
* Indole => L-Tryptophan. L-Serine + Indole <=> L-Tryptophan + H2O (R00674, EC 4.2.1.20). Catalysed by tryptophan synthase alpha chain: VW41_12260; tryptophan synthase beta chain: VW41_12255.

Name of this pathway: Phenylalanine, tyrosine and tryptophan biosynthesis - Klebsiella michiganensis RC10
KEGG pathway kmi00400
Class: Metabolism > Amino acid metabolism

[Modules complete in this genome]
* Shikimate pathway, phosphoenolpyruvate + erythrose-4P => chorismate (M00022)
* Tryptophan biosynthesis, chorismate => tryptophan (M00023)
* Phenylalanine biosynthesis, chorismate => phenylpyruvate => phenylalanine (M00024)
* Tyrosine biosynthesis, chorismate => HPP => tyrosine (M00025)
